modelPP_SOD (edkerk/pcSecYeastSpecies): Reactions with no subsystem (part 59 of 128)
Organism: Komagataella phaffii GS115
18082 reactions and 849 genes.

9944. ALDD2y_no_2_fwd_complex_formation
   PAS_chr3_0987_folding → ALDD2y_no_2_fwd_complex  (cytoplasm)

9945. ALDD2y_no_3_fwd_complex_formation
   PAS_chr4_0043_folding → ALDD2y_no_3_fwd_complex  (cytoplasm)

9946. ALDD2y_no_4_fwd_complex_formation
   PAS_chr4_0470_folding → ALDD2y_no_4_fwd_complex  (cytoplasm)

9947. ALDD2ym_no_2_fwd_complex_formation
   PAS_chr3_0987_folding → ALDD2ym_no_2_fwd_complex  (cytoplasm)

9948. ALDD2ym_no_3_fwd_complex_formation
   PAS_chr4_0043_folding → ALDD2ym_no_3_fwd_complex  (cytoplasm)

9949. ALDD2ym_no_4_fwd_complex_formation
   PAS_chr4_0470_folding → ALDD2ym_no_4_fwd_complex  (cytoplasm)

9950. AMID_no_2_fwd_complex_formation
   PAS_chr3_0283_folding → AMID_no_2_fwd_complex  (cytoplasm)

9951. AMID2_no_1_fwd_complex_formation
   PAS_chr3_0283_folding → AMID2_no_1_fwd_complex  (cytoplasm)

9952. ARABR_no_1_fwd_complex_formation
   PAS_chr2-1_0573_folding → ARABR_no_1_fwd_complex  (cytoplasm)

9953. ARABR_no_2_fwd_complex_formation
   PAS_chr3_0744_folding → ARABR_no_2_fwd_complex  (cytoplasm)

9954. ARMT_no_1_fwd_complex_formation
   PAS_chr1-3_0033_folding → ARMT_no_1_fwd_complex  (cytoplasm)

9955. ATHRDHr_no_1_fwd_complex_formation
   PAS_chr3_0349_folding → ATHRDHr_no_1_fwd_complex  (cytoplasm)

9956. ATHRDHr_no_1_rvs_complex_formation
   PAS_chr3_0349_folding → ATHRDHr_no_1_rvs_complex  (cytoplasm)

9957. ATPATF2_no_1_fwd_complex_formation
   PAS_chr1-1_0323_folding → ATPATF2_no_1_fwd_complex  (cytoplasm)

9958. ATPATF3_no_1_fwd_complex_formation
   PAS_chr1-1_0323_folding → ATPATF3_no_1_fwd_complex  (cytoplasm)

9959. CYSTLp_no_1_fwd_complex_formation
   PAS_chr2-1_0358_folding → CYSTLp_no_1_fwd_complex  (cytoplasm)

9960. DCYTD_no_1_fwd_complex_formation
   PAS_chr3_0726_folding → DCYTD_no_1_fwd_complex  (cytoplasm)

9961. DHFRim_no_1_fwd_complex_formation
   PAS_chr1-4_0697_folding → DHFRim_no_1_fwd_complex  (cytoplasm)

9962. DHPSm_no_1_fwd_complex_formation
   PAS_chr2-2_0302_folding → DHPSm_no_1_fwd_complex  (cytoplasm)

9963. DPGM_no_1_fwd_complex_formation
   PAS_chr3_0826_folding → DPGM_no_1_fwd_complex  (cytoplasm)

9964. DPGM_no_1_rvs_complex_formation
   PAS_chr3_0826_folding → DPGM_no_1_rvs_complex  (cytoplasm)

9965. DRBK_no_1_fwd_complex_formation
   PAS_chr3_0604_folding → DRBK_no_1_fwd_complex  (cytoplasm)

9966. DROPPRy_no_1_fwd_complex_formation
   PAS_chr3_0156_folding → DROPPRy_no_1_fwd_complex  (cytoplasm)

9967. DRTPPD_no_1_fwd_complex_formation
   PAS_chr1-3_0239_folding → DRTPPD_no_1_fwd_complex  (cytoplasm)

9968. DXHPScm_no_1_fwd_complex_formation
   PAS_chr1-3_0211_folding → DXHPScm_no_1_fwd_complex  (cytoplasm)

9969. EHGLATp_no_1_fwd_complex_formation
   PAS_chr4_0974_folding → EHGLATp_no_1_fwd_complex  (cytoplasm)

9970. FACOAL100p_no_1_fwd_complex_formation
   PAS_chr4_0352_folding → FACOAL100p_no_1_fwd_complex  (cytoplasm)

9971. FACOAL120p_no_1_fwd_complex_formation
   PAS_chr4_0352_folding → FACOAL120p_no_1_fwd_complex  (cytoplasm)

9972. FACOAL140_no_1_fwd_complex_formation
   PAS_chr2-1_0785_folding → FACOAL140_no_1_fwd_complex  (cytoplasm)

9973. FACOAL140p_no_1_fwd_complex_formation
   PAS_chr4_0352_folding → FACOAL140p_no_1_fwd_complex  (cytoplasm)

9974. FACOAL141_no_1_fwd_complex_formation
   PAS_chr2-1_0785_folding → FACOAL141_no_1_fwd_complex  (cytoplasm)

9975. FACOAL141p_no_1_fwd_complex_formation
   PAS_chr4_0352_folding → FACOAL141p_no_1_fwd_complex  (cytoplasm)

9976. FACOAL160p_no_1_fwd_complex_formation
   PAS_chr4_0352_folding → FACOAL160p_no_1_fwd_complex  (cytoplasm)

9977. FACOAL161_no_1_fwd_complex_formation
   PAS_chr2-1_0785_folding → FACOAL161_no_1_fwd_complex  (cytoplasm)

9978. FACOAL161p_no_1_fwd_complex_formation
   PAS_chr4_0352_folding → FACOAL161p_no_1_fwd_complex  (cytoplasm)

9979. FACOAL80p_no_1_fwd_complex_formation
   PAS_chr4_0352_folding → FACOAL80p_no_1_fwd_complex  (cytoplasm)

9980. FAO141p_even_no_4_fwd_complex_formation
   PAS_chr2-2_0267_folding → FAO141p_even_no_4_fwd_complex  (cytoplasm)

9981. FAO141p_odd_no_3_fwd_complex_formation
   PAS_chr2-2_0267_folding → FAO141p_odd_no_3_fwd_complex  (cytoplasm)

9982. FAO161p_even_no_4_fwd_complex_formation
   PAS_chr2-2_0267_folding → FAO161p_even_no_4_fwd_complex  (cytoplasm)

9983. FAO161p_odd_no_3_fwd_complex_formation
   PAS_chr2-2_0267_folding → FAO161p_odd_no_3_fwd_complex  (cytoplasm)

9984. FAO181p_even_no_4_fwd_complex_formation
   PAS_chr2-2_0267_folding → FAO181p_even_no_4_fwd_complex  (cytoplasm)

9985. FAO181p_odd_no_3_fwd_complex_formation
   PAS_chr2-2_0267_folding → FAO181p_odd_no_3_fwd_complex  (cytoplasm)

9986. FOLD3m_no_1_fwd_complex_formation
   PAS_chr2-2_0302_folding → FOLD3m_no_1_fwd_complex  (cytoplasm)

9987. G5SD2_no_1_fwd_complex_formation
   PAS_chr4_0665_folding → G5SD2_no_1_fwd_complex  (cytoplasm)

9988. G6PI_no_1_fwd_complex_formation
   PAS_chr3_0456_folding → G6PI_no_1_fwd_complex  (cytoplasm)

9989. G6PI_no_1_rvs_complex_formation
   PAS_chr3_0456_folding → G6PI_no_1_rvs_complex  (cytoplasm)

9990. G6PI_no_2_fwd_complex_formation
   PAS_chr1-4_0042_folding → G6PI_no_2_fwd_complex  (cytoplasm)

9991. G6PI_no_2_rvs_complex_formation
   PAS_chr1-4_0042_folding → G6PI_no_2_rvs_complex  (cytoplasm)

9992. GK2_no_1_fwd_complex_formation
   PAS_chr2-2_0219_folding → GK2_no_1_fwd_complex  (cytoplasm)

9993. GK2_no_1_rvs_complex_formation
   PAS_chr2-2_0219_folding → GK2_no_1_rvs_complex  (cytoplasm)

9994. GLUK_no_1_fwd_complex_formation
   PAS_chr4_0624_folding → GLUK_no_1_fwd_complex  (cytoplasm)

9995. GLYOXm_no_1_fwd_complex_formation
   PAS_chr3_0783_folding → GLYOXm_no_1_fwd_complex  (cytoplasm)

9996. GTHP_no_1_fwd_complex_formation
   PAS_chr2-2_0382_folding → GTHP_no_1_fwd_complex  (cytoplasm)

9997. GTHP_no_1_rvs_complex_formation
   PAS_chr2-2_0382_folding → GTHP_no_1_rvs_complex  (cytoplasm)

9998. HCITSn_no_1_fwd_complex_formation
   PAS_chr1-1_0313_folding → HCITSn_no_1_fwd_complex  (cytoplasm)

9999. HMGCOASm_no_1_fwd_complex_formation
   PAS_chr2-1_0191_folding → HMGCOASm_no_1_fwd_complex  (cytoplasm)

10000. HMGCOASm_no_1_rvs_complex_formation
   PAS_chr2-1_0191_folding → HMGCOASm_no_1_rvs_complex  (cytoplasm)

10001. HMPK1_no_1_fwd_complex_formation
   PAS_chr3_0842_folding → HMPK1_no_1_fwd_complex  (cytoplasm)

10002. HMPK1_no_2_fwd_complex_formation
   PAS_chr1-4_0141_folding → HMPK1_no_2_fwd_complex  (cytoplasm)

10003. INDPYRD_no_1_fwd_complex_formation
   PAS_chr3_0188_folding → INDPYRD_no_1_fwd_complex  (cytoplasm)

10004. INDPYRD_no_1_rvs_complex_formation
   PAS_chr3_0188_folding → INDPYRD_no_1_rvs_complex  (cytoplasm)

10005. INDPYRD_no_2_fwd_complex_formation
   PAS_chr3_0095_folding → INDPYRD_no_2_fwd_complex  (cytoplasm)

10006. INDPYRD_no_2_rvs_complex_formation
   PAS_chr3_0095_folding → INDPYRD_no_2_rvs_complex  (cytoplasm)

10007. IPPSm_no_1_fwd_complex_formation
   PAS_chr2-1_0415_folding → IPPSm_no_1_fwd_complex  (cytoplasm)

10008. LSERDHr_no_1_fwd_complex_formation
   PAS_chr3_0349_folding → LSERDHr_no_1_fwd_complex  (cytoplasm)

10009. LSERDHr_no_1_rvs_complex_formation
   PAS_chr3_0349_folding → LSERDHr_no_1_rvs_complex  (cytoplasm)

10010. MEVK2_no_1_fwd_complex_formation
   PAS_chr1-3_0187_folding → MEVK2_no_1_fwd_complex  (cytoplasm)

10011. MEVK3_no_1_fwd_complex_formation
   PAS_chr1-3_0187_folding → MEVK3_no_1_fwd_complex  (cytoplasm)

10012. MEVK4_no_1_fwd_complex_formation
   PAS_chr1-3_0187_folding → MEVK4_no_1_fwd_complex  (cytoplasm)

10013. MHPGLUT_no_1_fwd_complex_formation
   PAS_chr2-1_0160_folding → MHPGLUT_no_1_fwd_complex  (cytoplasm)

10014. MI1345PKn_no_1_fwd_complex_formation
   PAS_chr1-4_0293_folding → MI1345PKn_no_1_fwd_complex  (cytoplasm)

10015. MI1456PKn_no_1_fwd_complex_formation
   PAS_chr1-4_0293_folding → MI1456PKn_no_1_fwd_complex  (cytoplasm)

10016. MI145P6Kn_no_1_fwd_complex_formation
   PAS_chr1-4_0293_folding → MI145P6Kn_no_1_fwd_complex  (cytoplasm)

10017. MI145PKn_no_1_fwd_complex_formation
   PAS_chr1-4_0293_folding → MI145PKn_no_1_fwd_complex  (cytoplasm)

10018. NDPK9_no_1_fwd_complex_formation
   PAS_chr2-2_0059_folding → NDPK9_no_1_fwd_complex  (cytoplasm)

10019. NDPK9_no_1_rvs_complex_formation
   PAS_chr2-2_0059_folding → NDPK9_no_1_rvs_complex  (cytoplasm)

10020. NNDPRm_no_1_fwd_complex_formation
   PAS_chr3_0915_folding → NNDPRm_no_1_fwd_complex  (cytoplasm)

10021. NNMT_no_1_fwd_complex_formation
   PAS_chr3_1002_folding → NNMT_no_1_fwd_complex  (cytoplasm)

10022. NTD2_no_1_fwd_complex_formation
   PAS_chr1-3_0130_folding → NTD2_no_1_fwd_complex  (cytoplasm)

10023. NTRLASE2_no_1_fwd_complex_formation
   PAS_chr2-1_0037_folding → NTRLASE2_no_1_fwd_complex  (cytoplasm)

10024. NTRLASE2_no_2_fwd_complex_formation
   PAS_chr2-2_0070_folding → NTRLASE2_no_2_fwd_complex  (cytoplasm)

10025. NTRLASE2_no_3_fwd_complex_formation
   PAS_chr3_0743_folding → NTRLASE2_no_3_fwd_complex  (cytoplasm)

10026. NTRLASE3_no_1_fwd_complex_formation
   PAS_chr2-1_0037_folding → NTRLASE3_no_1_fwd_complex  (cytoplasm)

10027. NTRLASE3_no_2_fwd_complex_formation
   PAS_chr2-2_0070_folding → NTRLASE3_no_2_fwd_complex  (cytoplasm)

10028. NTRLASE3_no_3_fwd_complex_formation
   PAS_chr3_0743_folding → NTRLASE3_no_3_fwd_complex  (cytoplasm)

10029. OHPBAT_no_1_fwd_complex_formation
   PAS_chr3_0566_folding → OHPBAT_no_1_fwd_complex  (cytoplasm)

10030. OHPBAT_no_1_rvs_complex_formation
   PAS_chr3_0566_folding → OHPBAT_no_1_rvs_complex  (cytoplasm)

10031. PDX5PO_no_1_fwd_complex_formation
   PAS_chr1-1_0448_folding → PDX5PO_no_1_fwd_complex  (cytoplasm)

10032. PDX5PO_no_1_rvs_complex_formation
   PAS_chr1-1_0448_folding → PDX5PO_no_1_rvs_complex  (cytoplasm)

10033. pepat_no_2_fwd_complex_formation
   PAS_chr1-1_0373_folding → pepat_no_2_fwd_complex  (cytoplasm)

10034. PFK_2_no_1_fwd_complex_formation
   PAS_chr1-4_0047_folding + PAS_chr2-1_0402_folding → PFK_2_no_1_fwd_complex  (cytoplasm)

10035. PFK_3_no_1_fwd_complex_formation
   PAS_chr1-4_0047_folding + PAS_chr2-1_0402_folding → PFK_3_no_1_fwd_complex  (cytoplasm)

10036. PMI12346PH_no_1_fwd_complex_formation
   PAS_chr3_0281_folding → PMI12346PH_no_1_fwd_complex  (cytoplasm)

10037. PMI1346PH_no_1_fwd_complex_formation
   PAS_chr3_0281_folding → PMI1346PH_no_1_fwd_complex  (cytoplasm)

10038. PPNCL2_no_1_fwd_complex_formation
   PAS_chr2-2_0204_folding → PPNCL2_no_1_fwd_complex  (cytoplasm)

10039. PYAM5PO_no_1_fwd_complex_formation
   PAS_chr1-1_0448_folding → PYAM5PO_no_1_fwd_complex  (cytoplasm)

10040. PYDXNO_no_1_fwd_complex_formation
   PAS_chr1-1_0448_folding → PYDXNO_no_1_fwd_complex  (cytoplasm)

10041. PYDXO_no_1_fwd_complex_formation
   PAS_chr1-1_0448_folding → PYDXO_no_1_fwd_complex  (cytoplasm)

10042. RBFKm_no_1_fwd_complex_formation
   PAS_chr4_0996_folding → RBFKm_no_1_fwd_complex  (cytoplasm)

10043. RNMK_no_1_fwd_complex_formation
   PAS_chr2-2_0359_folding → RNMK_no_1_fwd_complex  (cytoplasm)

10044. SLFAT_no_1_fwd_complex_formation
   PAS_chr1-1_0323_folding → SLFAT_no_1_fwd_complex  (cytoplasm)

10045. SLFAT_no_1_rvs_complex_formation
   PAS_chr1-1_0323_folding → SLFAT_no_1_rvs_complex  (cytoplasm)

10046. THRA2i_no_1_fwd_complex_formation
   PAS_chr4_0112_folding → THRA2i_no_1_fwd_complex  (cytoplasm)

10047. TMDPPK_no_1_fwd_complex_formation
   PAS_chr3_0052_folding → TMDPPK_no_1_fwd_complex  (cytoplasm)

10048. TRDRm_no_1_fwd_complex_formation
   PAS_chr2-2_0480_folding → TRDRm_no_1_fwd_complex  (cytoplasm)

10049. TRPTA_no_1_fwd_complex_formation
   PAS_chr1-4_0608_folding → TRPTA_no_1_fwd_complex  (cytoplasm)

10050. TRPTA_no_1_rvs_complex_formation
   PAS_chr1-4_0608_folding → TRPTA_no_1_rvs_complex  (cytoplasm)

10051. TRPTA_no_2_fwd_complex_formation
   PAS_chr4_0147_folding → TRPTA_no_2_fwd_complex  (cytoplasm)

10052. TRPTA_no_2_rvs_complex_formation
   PAS_chr4_0147_folding → TRPTA_no_2_rvs_complex  (cytoplasm)

10053. UMPKn_no_1_fwd_complex_formation
   PAS_chr2-1_0543_folding → UMPKn_no_1_fwd_complex  (cytoplasm)

10054. UMPKn_no_1_rvs_complex_formation
   PAS_chr2-1_0543_folding → UMPKn_no_1_rvs_complex  (cytoplasm)

10055. URIDK2rn_no_1_fwd_complex_formation
   PAS_chr2-1_0543_folding → URIDK2rn_no_1_fwd_complex  (cytoplasm)

10056. URIDK2rn_no_1_rvs_complex_formation
   PAS_chr2-1_0543_folding → URIDK2rn_no_1_rvs_complex  (cytoplasm)

10057. XPPT_no_1_fwd_complex_formation
   PAS_chr2-1_0681_folding → XPPT_no_1_fwd_complex  (cytoplasm)

10058. XYLR_no_1_fwd_complex_formation
   PAS_chr2-1_0573_folding → XYLR_no_1_fwd_complex  (cytoplasm)

10059. XYLR_no_2_fwd_complex_formation
   PAS_chr3_0744_folding → XYLR_no_2_fwd_complex  (cytoplasm)

10060. YUMPS_no_3_fwd_complex_formation
   PAS_chr2-1_0067_folding → YUMPS_no_3_fwd_complex  (cytoplasm)

10061. YUMPS_no_3_rvs_complex_formation
   PAS_chr2-1_0067_folding → YUMPS_no_3_rvs_complex  (cytoplasm)

10062. ACOAHim_no_1_fwd_complex_formation
   PAS_chr3_0253_folding → ACOAHim_no_1_fwd_complex  (cytoplasm)

10063. NADS1n_no_1_fwd_complex_formation
   PAS_chr4_0233_folding → NADS1n_no_1_fwd_complex  (cytoplasm)

10064. TYRTAip_no_1_fwd_complex_formation
   PAS_chr4_0974_folding → TYRTAip_no_1_fwd_complex  (cytoplasm)

10065. GLYCDy_no_1_fwd_complex_formation
   PAS_chr1-1_0360_folding → GLYCDy_no_1_fwd_complex  (cytoplasm)

10066. BTDD_RR_no_1_fwd_complex_formation
   PAS_chr1-1_0490_folding → BTDD_RR_no_1_fwd_complex  (cytoplasm)

10067. BTDD_RR_no_1_rvs_complex_formation
   PAS_chr1-1_0490_folding → BTDD_RR_no_1_rvs_complex  (cytoplasm)

10068. G6PI3_no_1_fwd_complex_formation
   PAS_chr3_0456_folding → G6PI3_no_1_fwd_complex  (cytoplasm)

10069. G6PI3_no_1_rvs_complex_formation
   PAS_chr3_0456_folding → G6PI3_no_1_rvs_complex  (cytoplasm)

10070. ACON3MT_no_1_fwd_complex_formation
   PAS_chr3_0330_folding → ACON3MT_no_1_fwd_complex  (cytoplasm)

10071. PI3P5K_PP_no_1_fwd_complex_formation
   PAS_chr2-2_0402_folding → PI3P5K_PP_no_1_fwd_complex  (cytoplasm)

10072. ACALDCD_no_1_fwd_complex_formation
   PAS_chr3_0188_folding → ACALDCD_no_1_fwd_complex  (cytoplasm)

10073. 3IPM3MT_no_1_fwd_complex_formation
   PAS_chr3_0330_folding → 3IPM3MT_no_1_fwd_complex  (cytoplasm)

10074. 3MOBDC_no_1_fwd_complex_formation
   PAS_chr3_0188_folding → 3MOBDC_no_1_fwd_complex  (cytoplasm)

10075. 4MOPDC_no_1_fwd_complex_formation
   PAS_chr3_0188_folding → 4MOPDC_no_1_fwd_complex  (cytoplasm)

10076. 4MOPDC_no_2_fwd_complex_formation
   PAS_chr3_0095_folding → 4MOPDC_no_2_fwd_complex  (cytoplasm)

10077. ACHLE1_no_1_fwd_complex_formation
   PAS_chr4_0922_folding → ACHLE1_no_1_fwd_complex  (cytoplasm)

10078. ACHLE2_no_1_fwd_complex_formation
   PAS_chr4_0922_folding → ACHLE2_no_1_fwd_complex  (cytoplasm)

10079. ACHLE3_no_1_fwd_complex_formation
   PAS_chr4_0922_folding → ACHLE3_no_1_fwd_complex  (cytoplasm)

10080. ALCD22xi_no_1_fwd_complex_formation
   PAS_chr2-1_0472_folding → ALCD22xi_no_1_fwd_complex  (cytoplasm)

10081. ALCD22xi_no_2_fwd_complex_formation
   PAS_chr3_1028_folding → ALCD22xi_no_2_fwd_complex  (cytoplasm)

10082. ALCD22xim_no_1_fwd_complex_formation
   PAS_chr2-1_0472_folding → ALCD22xim_no_1_fwd_complex  (cytoplasm)

10083. ALCD22yi_no_1_fwd_complex_formation
   PAS_chr1-1_0360_folding → ALCD22yi_no_1_fwd_complex  (cytoplasm)

10084. ALCD22yi_no_2_fwd_complex_formation
   PAS_chr4_0576_folding → ALCD22yi_no_2_fwd_complex  (cytoplasm)

10085. ALCD23xi_no_1_fwd_complex_formation
   PAS_chr2-1_0472_folding → ALCD23xi_no_1_fwd_complex  (cytoplasm)

10086. ALCD23xi_no_2_fwd_complex_formation
   PAS_chr3_1028_folding → ALCD23xi_no_2_fwd_complex  (cytoplasm)

10087. ALCD23xim_no_1_fwd_complex_formation
   PAS_chr2-1_0472_folding → ALCD23xim_no_1_fwd_complex  (cytoplasm)

10088. ALCD23yi_no_1_fwd_complex_formation
   PAS_chr4_0576_folding → ALCD23yi_no_1_fwd_complex  (cytoplasm)

10089. ALCD24xi_no_1_fwd_complex_formation
   PAS_chr2-1_0472_folding → ALCD24xi_no_1_fwd_complex  (cytoplasm)

10090. ALCD24xi_no_2_fwd_complex_formation
   PAS_chr3_1028_folding → ALCD24xi_no_2_fwd_complex  (cytoplasm)

10091. ALCD24xim_no_1_fwd_complex_formation
   PAS_chr2-1_0472_folding → ALCD24xim_no_1_fwd_complex  (cytoplasm)

10092. ALCD24yi_no_1_fwd_complex_formation
   PAS_chr4_0576_folding → ALCD24yi_no_1_fwd_complex  (cytoplasm)

10093. ALCD25xi_no_1_fwd_complex_formation
   PAS_chr2-1_0472_folding → ALCD25xi_no_1_fwd_complex  (cytoplasm)

10094. ALCD25xi_no_2_fwd_complex_formation
   PAS_chr3_1028_folding → ALCD25xi_no_2_fwd_complex  (cytoplasm)

10095. ALCD25xim_no_1_fwd_complex_formation
   PAS_chr2-1_0472_folding → ALCD25xim_no_1_fwd_complex  (cytoplasm)

10096. ALCD25yi_no_1_fwd_complex_formation
   PAS_chr4_0576_folding → ALCD25yi_no_1_fwd_complex  (cytoplasm)

10097. ALCD26xi_no_1_fwd_complex_formation
   PAS_chr2-1_0472_folding → ALCD26xi_no_1_fwd_complex  (cytoplasm)

10098. ALCD26xi_no_2_fwd_complex_formation
   PAS_chr3_1028_folding → ALCD26xi_no_2_fwd_complex  (cytoplasm)

10099. ALCD26xim_no_1_fwd_complex_formation
   PAS_chr2-1_0472_folding → ALCD26xim_no_1_fwd_complex  (cytoplasm)

10100. MI13456PKn_no_1_fwd_complex_formation
   PAS_chr3_0630_folding → MI13456PKn_no_1_fwd_complex  (cytoplasm)

10101. PI35BP5P_PP_no_2_fwd_complex_formation
   PAS_chr2-1_0178_folding → PI35BP5P_PP_no_2_fwd_complex  (cytoplasm)

10102. PIN4Kn_PP_no_1_fwd_complex_formation
   PAS_chr1-4_0380_folding → PIN4Kn_PP_no_1_fwd_complex  (cytoplasm)

10103. PMI12346PS_no_1_fwd_complex_formation
   PAS_chr1-4_0293_folding → PMI12346PS_no_1_fwd_complex  (cytoplasm)

10104. PMI1346PS_no_1_fwd_complex_formation
   PAS_chr1-4_0293_folding → PMI1346PS_no_1_fwd_complex  (cytoplasm)

10105. PYRDC2_no_1_fwd_complex_formation
   PAS_chr3_0188_folding → PYRDC2_no_1_fwd_complex  (cytoplasm)

10106. THZPSN1_PP_no_1_fwd_complex_formation
   PAS_chr3_0648_folding → THZPSN1_PP_no_1_fwd_complex  (cytoplasm)

10107. THZPSN2_PP_no_1_fwd_complex_formation
   PAS_chr3_0648_folding → THZPSN2_PP_no_1_fwd_complex  (cytoplasm)

10108. 2DOXG6PP_no_1_fwd_complex_formation
   PAS_chr2-1_0016_folding → 2DOXG6PP_no_1_fwd_complex  (cytoplasm)

10109. THIORDXp_no_2_fwd_complex_formation
   PAS_chr1-4_0659_folding → THIORDXp_no_2_fwd_complex  (cytoplasm)

10110. THIORDXp_no_2_rvs_complex_formation
   PAS_chr1-4_0659_folding → THIORDXp_no_2_rvs_complex  (cytoplasm)

10111. 3SALACBOXL_no_1_fwd_complex_formation
   PAS_chr3_0965_folding → 3SALACBOXL_no_1_fwd_complex  (cytoplasm)

10112. 3SALACBOXL_no_2_fwd_complex_formation
   PAS_chr2-1_0343_folding → 3SALACBOXL_no_2_fwd_complex  (cytoplasm)

10113. 3SALATAi_no_2_fwd_complex_formation
   PAS_chr4_0974_folding → 3SALATAi_no_2_fwd_complex  (cytoplasm)

10114. AASAD3_no_1_fwd_complex_formation
   PAS_chr1-4_0153_folding → AASAD3_no_1_fwd_complex  (cytoplasm)

10115. ACACT2rx_no_1_fwd_complex_formation
   PAS_chr2-2_0267_folding → ACACT2rx_no_1_fwd_complex  (cytoplasm)

10116. ACACT3rx_no_2_fwd_complex_formation
   PAS_chr1-3_0016_folding → ACACT3rx_no_2_fwd_complex  (cytoplasm)

10117. ACOAH_no_1_fwd_complex_formation
   PAS_chr3_0253_folding → ACOAH_no_1_fwd_complex  (cytoplasm)

10118. AHSERL2_no_1_fwd_complex_formation
   PAS_chr4_0330_folding → AHSERL2_no_1_fwd_complex  (cytoplasm)

10119. ALDD2x_no_1_fwd_complex_formation
   PAS_chr2-1_0453_folding → ALDD2x_no_1_fwd_complex  (cytoplasm)

10120. ALKP_no_1_fwd_complex_formation
   PAS_chr2-2_0034_folding → ALKP_no_1_fwd_complex  (cytoplasm)

10121. AMPTASECG_no_1_fwd_complex_formation
   PAS_chr3_0388_folding → AMPTASECG_no_1_fwd_complex  (cytoplasm)

10122. AMPTASECG_no_2_fwd_complex_formation
   PAS_chr2-1_0667_folding → AMPTASECG_no_2_fwd_complex  (cytoplasm)

10123. AMPTASECG_no_3_fwd_complex_formation
   PAS_chr2-2_0159_folding → AMPTASECG_no_3_fwd_complex  (cytoplasm)

10124. AMPTASECG_no_6_fwd_complex_formation
   PAS_chr2-1_0652_folding → AMPTASECG_no_6_fwd_complex  (cytoplasm)

10125. APAT2r_no_1_fwd_complex_formation
   PAS_chr2-1_0107_folding → APAT2r_no_1_fwd_complex  (cytoplasm)

10126. APAT2r_no_2_fwd_complex_formation
   PAS_chr4_0677_folding → APAT2r_no_2_fwd_complex  (cytoplasm)

10127. APRAUR_no_1_fwd_complex_formation
   PAS_chr3_0156_folding → APRAUR_no_1_fwd_complex  (cytoplasm)

10128. ASPO1_no_1_fwd_complex_formation
   PAS_chr3_0406_folding → ASPO1_no_1_fwd_complex  (cytoplasm)

10129. ASPO6_no_1_fwd_complex_formation
   PAS_chr3_0406_folding → ASPO6_no_1_fwd_complex  (cytoplasm)

10130. BPNT2_no_1_fwd_complex_formation
   PAS_chr2-1_0547_folding → BPNT2_no_1_fwd_complex  (cytoplasm)

10131. CYSO_no_1_fwd_complex_formation
   PAS_chr2-2_0322_folding → CYSO_no_1_fwd_complex  (cytoplasm)

10132. CYTDK1_no_1_fwd_complex_formation
   PAS_chr2-1_0770_folding → CYTDK1_no_1_fwd_complex  (cytoplasm)

10133. DALAOX_no_1_fwd_complex_formation
   PAS_chr3_0406_folding → DALAOX_no_1_fwd_complex  (cytoplasm)

10134. DHPPDA2_no_1_fwd_complex_formation
   PAS_chr1-3_0239_folding → DHPPDA2_no_1_fwd_complex  (cytoplasm)

10135. DHPS_no_1_fwd_complex_formation
   PAS_chr2-2_0302_folding → DHPS_no_1_fwd_complex  (cytoplasm)

10136. ECOAH1x_no_2_fwd_complex_formation
   PAS_chr4_0338_folding → ECOAH1x_no_2_fwd_complex  (cytoplasm)

10137. ECOAH2p_no_2_fwd_complex_formation
   PAS_chr4_0338_folding → ECOAH2p_no_2_fwd_complex  (cytoplasm)

10138. ECOAH3x_no_2_fwd_complex_formation
   PAS_chr4_0338_folding → ECOAH3x_no_2_fwd_complex  (cytoplasm)

10139. FACOAL180_no_1_fwd_complex_formation
   PAS_chr2-1_0785_folding → FACOAL180_no_1_fwd_complex  (cytoplasm)

10140. FACOAL180_no_2_fwd_complex_formation
   PAS_chr4_0352_folding → FACOAL180_no_2_fwd_complex  (cytoplasm)

10141. FACOAL183_no_1_fwd_complex_formation
   PAS_chr2-1_0785_folding → FACOAL183_no_1_fwd_complex  (cytoplasm)

10142. FACOAL183_no_2_fwd_complex_formation
   PAS_chr4_0352_folding → FACOAL183_no_2_fwd_complex  (cytoplasm)

10143. FALDH2_no_1_fwd_complex_formation
   PAS_chr3_1028_folding → FALDH2_no_1_fwd_complex  (cytoplasm)

10144. FALGTHLs_no_1_fwd_complex_formation
   PAS_chr2-1_0313_folding → FALGTHLs_no_1_fwd_complex  (cytoplasm)

10145. FOLD3_no_1_fwd_complex_formation
   PAS_chr2-2_0302_folding → FOLD3_no_1_fwd_complex  (cytoplasm)

10146. GLUSy_no_1_fwd_complex_formation
   PAS_chr3_1024_folding → GLUSy_no_1_fwd_complex  (cytoplasm)

10147. GLYTRSm_no_1_fwd_complex_formation
   PAS_chr3_0376_folding → GLYTRSm_no_1_fwd_complex  (cytoplasm)

10148. GNK_no_1_fwd_complex_formation
   PAS_chr1-4_0669_folding → GNK_no_1_fwd_complex  (cytoplasm)

10149. GUACYC_no_1_fwd_complex_formation
   PAS_chr4_0356_folding → GUACYC_no_1_fwd_complex  (cytoplasm)

10150. HACD1x_no_2_fwd_complex_formation
   PAS_chr4_0988_folding → HACD1x_no_2_fwd_complex  (cytoplasm)

10151. HACD2x_no_2_fwd_complex_formation
   PAS_chr4_0988_folding → HACD2x_no_2_fwd_complex  (cytoplasm)

10152. HACD3x_no_2_fwd_complex_formation
   PAS_chr4_0988_folding → HACD3x_no_2_fwd_complex  (cytoplasm)

10153. HACDp20_no_2_fwd_complex_formation
   PAS_chr4_0988_folding → HACDp20_no_2_fwd_complex  (cytoplasm)

10154. HACDp22_no_2_fwd_complex_formation
   PAS_chr4_0988_folding → HACDp22_no_2_fwd_complex  (cytoplasm)

10155. HACDp24_no_2_fwd_complex_formation
   PAS_chr4_0988_folding → HACDp24_no_2_fwd_complex  (cytoplasm)

10156. HXAND_no_1_fwd_complex_formation
   PAS_chr2-2_0112_folding → HXAND_no_1_fwd_complex  (cytoplasm)

10157. LFORKYNHYD_no_1_fwd_complex_formation
   PAS_chr3_1194_folding → LFORKYNHYD_no_1_fwd_complex  (cytoplasm)

10158. LTA4H_no_1_fwd_complex_formation
   PAS_chr2-1_0487_folding → LTA4H_no_1_fwd_complex  (cytoplasm)

10159. MAN1PT2_no_1_fwd_complex_formation
   PAS_chr2-1_0093_folding → MAN1PT2_no_1_fwd_complex  (cytoplasm)

10160. MAN1PT2_no_1_rvs_complex_formation
   PAS_chr2-1_0093_folding → MAN1PT2_no_1_rvs_complex  (cytoplasm)

10161. MAN1PT2_no_2_fwd_complex_formation
   PAS_chr3_0870_folding → MAN1PT2_no_2_fwd_complex  (cytoplasm)

10162. MAN1PT2_no_2_rvs_complex_formation
   PAS_chr3_0870_folding → MAN1PT2_no_2_rvs_complex  (cytoplasm)

10163. MCITD_no_1_fwd_complex_formation
   PAS_chr3_0510_folding → MCITD_no_1_fwd_complex  (cytoplasm)

10164. MI13PP_no_1_fwd_complex_formation
   PAS_chr3_0354_folding → MI13PP_no_1_fwd_complex  (cytoplasm)

10165. MI145P6Kc_no_1_fwd_complex_formation
   PAS_chr1-4_0293_folding → MI145P6Kc_no_1_fwd_complex  (cytoplasm)

10166. MI145PP_no_1_fwd_complex_formation
   PAS_chr2-1_0178_folding → MI145PP_no_1_fwd_complex  (cytoplasm)

10167. MI145PP_no_2_fwd_complex_formation
   PAS_chr2-1_0178_folding → MI145PP_no_2_fwd_complex  (cytoplasm)

10168. MI145PP_no_3_fwd_complex_formation
   PAS_chr2-1_0424_folding → MI145PP_no_3_fwd_complex  (cytoplasm)

10169. MI145PP_no_4_fwd_complex_formation
   PAS_chr3_0281_folding → MI145PP_no_4_fwd_complex  (cytoplasm)

10170. MI14PP_no_1_fwd_complex_formation
   PAS_chr2-1_0178_folding → MI14PP_no_1_fwd_complex  (cytoplasm)

10171. MI14PP_no_1_rvs_complex_formation
   PAS_chr2-1_0178_folding → MI14PP_no_1_rvs_complex  (cytoplasm)

10172. MI14PP_no_2_fwd_complex_formation
   PAS_chr2-1_0178_folding → MI14PP_no_2_fwd_complex  (cytoplasm)

10173. MI14PP_no_2_rvs_complex_formation
   PAS_chr2-1_0178_folding → MI14PP_no_2_rvs_complex  (cytoplasm)

10174. MI14PP_no_3_fwd_complex_formation
   PAS_chr2-1_0424_folding → MI14PP_no_3_fwd_complex  (cytoplasm)

10175. MI14PP_no_3_rvs_complex_formation
   PAS_chr2-1_0424_folding → MI14PP_no_3_rvs_complex  (cytoplasm)

10176. MI14PP_no_4_fwd_complex_formation
   PAS_chr3_0281_folding → MI14PP_no_4_fwd_complex  (cytoplasm)

10177. MI14PP_no_4_rvs_complex_formation
   PAS_chr3_0281_folding → MI14PP_no_4_rvs_complex  (cytoplasm)

10178. MI3PP_no_1_fwd_complex_formation
   PAS_chr4_0730_folding → MI3PP_no_1_fwd_complex  (cytoplasm)

10179. MI4PP_no_1_fwd_complex_formation
   PAS_chr2-1_0178_folding → MI4PP_no_1_fwd_complex  (cytoplasm)

10180. MI4PP_no_1_rvs_complex_formation
   PAS_chr2-1_0178_folding → MI4PP_no_1_rvs_complex  (cytoplasm)

10181. MI4PP_no_2_fwd_complex_formation
   PAS_chr2-1_0178_folding → MI4PP_no_2_fwd_complex  (cytoplasm)

10182. MI4PP_no_2_rvs_complex_formation
   PAS_chr2-1_0178_folding → MI4PP_no_2_rvs_complex  (cytoplasm)

10183. MI4PP_no_3_fwd_complex_formation
   PAS_chr2-1_0424_folding → MI4PP_no_3_fwd_complex  (cytoplasm)

10184. MI4PP_no_3_rvs_complex_formation
   PAS_chr2-1_0424_folding → MI4PP_no_3_rvs_complex  (cytoplasm)

10185. MMTSAO_no_1_fwd_complex_formation
   PAS_chr4_0470_folding → MMTSAO_no_1_fwd_complex  (cytoplasm)

10186. NICRNS_no_1_fwd_complex_formation
   PAS_chr4_0912_folding → NICRNS_no_1_fwd_complex  (cytoplasm)

10187. NODOx_no_1_fwd_complex_formation
   PAS_chr1-4_0188_folding → NODOx_no_1_fwd_complex  (cytoplasm)

10188. NODOx_no_1_rvs_complex_formation
   PAS_chr1-4_0188_folding → NODOx_no_1_rvs_complex  (cytoplasm)

10189. NTP1_no_1_fwd_complex_formation
   PAS_chr3_0342_folding → NTP1_no_1_fwd_complex  (cytoplasm)

10190. NTP1_no_2_fwd_complex_formation
   PAS_chr1-3_0195_folding → NTP1_no_2_fwd_complex  (cytoplasm)

10191. NTP1_no_8_fwd_complex_formation
   PAS_chr1-1_0299_folding → NTP1_no_8_fwd_complex  (cytoplasm)

10192. NTP1_no_11_fwd_complex_formation
   PAS_chr1-4_0519_folding → NTP1_no_11_fwd_complex  (cytoplasm)

10193. NTP1_no_12_fwd_complex_formation
   PAS_chr2-1_0011_folding → NTP1_no_12_fwd_complex  (cytoplasm)

10194. NTP1_no_16_fwd_complex_formation
   PAS_chr2-1_0710_folding → NTP1_no_16_fwd_complex  (cytoplasm)

10195. NTP1_no_18_fwd_complex_formation
   PAS_chr3_0342_folding → NTP1_no_18_fwd_complex  (cytoplasm)

10196. NTP1_no_19_fwd_complex_formation
   PAS_chr3_0731_folding → NTP1_no_19_fwd_complex  (cytoplasm)

10197. NTP1_no_20_fwd_complex_formation
   PAS_chr3_0881_folding → NTP1_no_20_fwd_complex  (cytoplasm)

10198. NTP1_no_21_fwd_complex_formation
   PAS_chr3_0918_folding → NTP1_no_21_fwd_complex  (cytoplasm)

10199. NTP1_no_22_fwd_complex_formation
   PAS_chr3_1006_folding → NTP1_no_22_fwd_complex  (cytoplasm)

10200. NTP1_no_23_fwd_complex_formation
   PAS_chr3_1091_folding → NTP1_no_23_fwd_complex  (cytoplasm)

10201. NTP1_no_24_fwd_complex_formation
   PAS_chr4_0736_folding + PAS_chr4_0731_folding + PAS_chr4_0226_folding + PAS_chr4_0300_folding + PAS_chr4_0387_folding → NTP1_no_24_fwd_complex  (cytoplasm)

10202. NTP1er_no_2_fwd_complex_formation
   PAS_chr3_0230_folding → NTP1er_no_2_fwd_complex  (cytoplasm)

10203. NTP3v_no_1_fwd_complex_formation
   PAS_chr1-4_0644_folding → NTP3v_no_1_fwd_complex  (cytoplasm)

10204. NTPP1_no_1_fwd_complex_formation
   PAS_chr3_1255_folding → NTPP1_no_1_fwd_complex  (cytoplasm)

10205. OPAHir_no_1_fwd_complex_formation
   PAS_chr2-2_0423_folding → OPAHir_no_1_fwd_complex  (cytoplasm)

10206. PIPLC_no_1_fwd_complex_formation
   PAS_chr4_0907_folding → PIPLC_no_1_fwd_complex  (cytoplasm)

10207. PPNCL3_no_1_fwd_complex_formation
   PAS_chr2-2_0204_folding → PPNCL3_no_1_fwd_complex  (cytoplasm)

10208. SBTPD_no_1_fwd_complex_formation
   PAS_chr1-1_0490_folding → SBTPD_no_1_fwd_complex  (cytoplasm)

10209. SBTPD_no_1_rvs_complex_formation
   PAS_chr1-1_0490_folding → SBTPD_no_1_rvs_complex  (cytoplasm)

10210. SPODM_no_1_fwd_complex_formation
   PAS_chr4_0786_folding → SPODM_no_1_fwd_complex  (cytoplasm)

10211. TRPS2_no_1_fwd_complex_formation
   PAS_chr3_0634_folding → TRPS2_no_1_fwd_complex  (cytoplasm)

10212. TRPS2_no_2_fwd_complex_formation
   PAS_chr2-1_0679_folding → TRPS2_no_2_fwd_complex  (cytoplasm)

10213. TRPS3r_no_1_fwd_complex_formation
   PAS_chr3_0634_folding → TRPS3r_no_1_fwd_complex  (cytoplasm)

10214. TRPS3r_no_1_rvs_complex_formation
   PAS_chr3_0634_folding → TRPS3r_no_1_rvs_complex  (cytoplasm)

10215. TRPS3r_no_2_fwd_complex_formation
   PAS_chr2-1_0679_folding → TRPS3r_no_2_fwd_complex  (cytoplasm)

10216. TRPS3r_no_2_rvs_complex_formation
   PAS_chr2-1_0679_folding → TRPS3r_no_2_rvs_complex  (cytoplasm)

10217. VPAMT_no_1_fwd_complex_formation
   PAS_chr1-4_0579_folding → VPAMT_no_1_fwd_complex  (cytoplasm)

10218. VPAMT_no_1_rvs_complex_formation
   PAS_chr1-4_0579_folding → VPAMT_no_1_rvs_complex  (cytoplasm)

10219. XAND_no_1_fwd_complex_formation
   PAS_chr2-2_0112_folding → XAND_no_1_fwd_complex  (cytoplasm)

10220. XAO2_no_1_fwd_complex_formation
   PAS_chr2-2_0112_folding → XAO2_no_1_fwd_complex  (cytoplasm)

10221. ABTDG_no_1_fwd_complex_formation
   PAS_chr2-1_0775_folding → ABTDG_no_1_fwd_complex  (cytoplasm)

10222. GLNFRDOX_no_1_fwd_complex_formation
   PAS_chr3_1024_folding → GLNFRDOX_no_1_fwd_complex  (cytoplasm)

10223. ICLx_no_1_fwd_complex_formation
   PAS_chr1-4_0338_folding → ICLx_no_1_fwd_complex  (cytoplasm)

10224. CYSTH2SS_no_1_fwd_complex_formation
   PAS_chr2-2_0137_folding → CYSTH2SS_no_1_fwd_complex  (cytoplasm)

10225. FOLR_no_1_fwd_complex_formation
   PAS_chr1-4_0697_folding → FOLR_no_1_fwd_complex  (cytoplasm)

10226. E3MMALOR_no_1_fwd_complex_formation
   PAS_chr3_0039_folding → E3MMALOR_no_1_fwd_complex  (cytoplasm)

10227. HISTD_no_1_fwd_complex_formation
   PAS_chr1-4_0160_folding → HISTD_no_1_fwd_complex  (cytoplasm)

10228. PCH_no_1_fwd_complex_formation
   PAS_chr4_0700_folding → PCH_no_1_fwd_complex  (cytoplasm)

10229. PGH_no_1_fwd_complex_formation
   PAS_chr4_0700_folding → PGH_no_1_fwd_complex  (cytoplasm)

10230. PETH_no_1_fwd_complex_formation
   PAS_chr3_0646_folding → PETH_no_1_fwd_complex  (cytoplasm)

10231. PEH_no_1_fwd_complex_formation
   PAS_chr4_0700_folding → PEH_no_1_fwd_complex  (cytoplasm)

10232. FOLR2m_no_1_fwd_complex_formation
   PAS_chr1-4_0697_folding → FOLR2m_no_1_fwd_complex  (cytoplasm)

10233. FOLR2m_no_1_rvs_complex_formation
   PAS_chr1-4_0697_folding → FOLR2m_no_1_rvs_complex  (cytoplasm)

10234. NARGNHOX_no_1_fwd_complex_formation
   PAS_chr3_0366_folding → NARGNHOX_no_1_fwd_complex  (cytoplasm)

10235. ECOAH9p_no_1_fwd_complex_formation
   PAS_chr4_0338_folding → ECOAH9p_no_1_fwd_complex  (cytoplasm)

10236. ECOAH10p_no_1_fwd_complex_formation
   PAS_chr4_0338_folding → ECOAH10p_no_1_fwd_complex  (cytoplasm)

10237. ECOAH12p_no_1_fwd_complex_formation
   PAS_chr4_0338_folding → ECOAH12p_no_1_fwd_complex  (cytoplasm)

10238. SBTK6_no_1_fwd_complex_formation
   PAS_chr3_1192_folding → SBTK6_no_1_fwd_complex  (cytoplasm)

10239. SBTK6_no_2_fwd_complex_formation
   PAS_chr4_0624_folding → SBTK6_no_2_fwd_complex  (cytoplasm)

10240. SBTK6_no_3_fwd_complex_formation
   PAS_chr1-4_0447_folding → SBTK6_no_3_fwd_complex  (cytoplasm)

10241. SBTK6_no_4_fwd_complex_formation
   PAS_chr1-4_0561_folding → SBTK6_no_4_fwd_complex  (cytoplasm)

10242. HISTD1_no_1_fwd_complex_formation
   PAS_chr1-4_0160_folding → HISTD1_no_1_fwd_complex  (cytoplasm)

10243. RNAUUM_no_1_fwd_complex_formation
   PAS_chr2-1_0777_folding → RNAUUM_no_1_fwd_complex  (cytoplasm)

10244. RNAUUM_no_1_rvs_complex_formation
   PAS_chr2-1_0777_folding → RNAUUM_no_1_rvs_complex  (cytoplasm)

10245. TRNAPSURI_no_3_fwd_complex_formation
   PAS_chr2-1_0067_folding → TRNAPSURI_no_3_fwd_complex  (cytoplasm)

10246. TRNAPSURI_no_3_rvs_complex_formation
   PAS_chr2-1_0067_folding → TRNAPSURI_no_3_rvs_complex  (cytoplasm)

10247. TRNAPSURIm_no_1_fwd_complex_formation
   PAS_chr2-1_0777_folding → TRNAPSURIm_no_1_fwd_complex  (cytoplasm)

10248. TRNAPSURIm_no_1_rvs_complex_formation
   PAS_chr2-1_0777_folding → TRNAPSURIm_no_1_rvs_complex  (cytoplasm)

10249. 4NPHPP_no_1_fwd_complex_formation
   PAS_chr2-2_0034_folding → 4NPHPP_no_1_fwd_complex  (cytoplasm)

10250. ARDENDR_no_1_fwd_complex_formation
   PAS_chr3_0014_folding → ARDENDR_no_1_fwd_complex  (cytoplasm)

10251. ARDENDR_no_2_fwd_complex_formation
   PAS_chr3_0446_folding → ARDENDR_no_2_fwd_complex  (cytoplasm)

10252. ARDENDR_no_3_fwd_complex_formation
   PAS_chr3_0447_folding → ARDENDR_no_3_fwd_complex  (cytoplasm)

10253. ARDENDR_no_4_fwd_complex_formation
   PAS_chr3_0448_folding → ARDENDR_no_4_fwd_complex  (cytoplasm)

10254. ARDENDR_no_5_fwd_complex_formation
   PAS_chr3_0449_folding → ARDENDR_no_5_fwd_complex  (cytoplasm)

10255. ARDENDR_no_6_fwd_complex_formation
   PAS_chr4_0336_folding → ARDENDR_no_6_fwd_complex  (cytoplasm)

10256. ARGTRNATR_no_1_fwd_complex_formation
   PAS_chr4_0401_folding → ARGTRNATR_no_1_fwd_complex  (cytoplasm)

10257. 4HTHBDH_no_1_fwd_complex_formation
   PAS_chr1-4_0110_folding → 4HTHBDH_no_1_fwd_complex  (cytoplasm)

10258. 4HTHBDH_no_1_rvs_complex_formation
   PAS_chr1-4_0110_folding → 4HTHBDH_no_1_rvs_complex  (cytoplasm)

10259. UPPDC2_no_1_fwd_complex_formation
   PAS_chr3_0954_folding → UPPDC2_no_1_fwd_complex  (cytoplasm)

10260. BTNAPOCL_no_1_fwd_complex_formation
   PAS_chr3_0569_folding → BTNAPOCL_no_1_fwd_complex  (cytoplasm)

10261. DHDPP_no_1_fwd_complex_formation
   PAS_chr4_0818_folding → DHDPP_no_1_fwd_complex  (cytoplasm)

10262. DHDPP_no_2_fwd_complex_formation
   PAS_chr1-1_0424_folding → DHDPP_no_2_fwd_complex  (cytoplasm)

10263. 5HIURATEH_no_1_fwd_complex_formation
   PAS_chr1-4_0329_folding → 5HIURATEH_no_1_fwd_complex  (cytoplasm)

10264. MI3PS_no_1_fwd_complex_formation
   PAS_chr2-2_0113_folding → MI3PS_no_1_fwd_complex  (cytoplasm)

10265. DKMPPDb_no_1_fwd_complex_formation
   PAS_chr2-1_0422_folding → DKMPPDb_no_1_fwd_complex  (cytoplasm)

10266. DKMPPDa_no_1_fwd_complex_formation
   PAS_chr2-2_0446_folding → DKMPPDa_no_1_fwd_complex  (cytoplasm)

10267. SERSECTRSm_no_1_fwd_complex_formation
   PAS_chr1-4_0463_folding → SERSECTRSm_no_1_fwd_complex  (cytoplasm)

10268. APCADVS_no_1_fwd_complex_formation
   PAS_chr2-1_0885_folding → APCADVS_no_1_fwd_complex  (cytoplasm)

10269. SLD_no_1_fwd_complex_formation
   PAS_chr2-1_0360_folding → SLD_no_1_fwd_complex  (cytoplasm)

10270. SLD_no_1_rvs_complex_formation
   PAS_chr2-1_0360_folding → SLD_no_1_rvs_complex  (cytoplasm)

10271. 16MANASE_no_1_fwd_complex_formation
   PAS_chr4_0790_folding → 16MANASE_no_1_fwd_complex  (cytoplasm)

10272. 16MANASE_no_1_rvs_complex_formation
   PAS_chr4_0790_folding → 16MANASE_no_1_rvs_complex  (cytoplasm)

10273. 34HPPOR_no_1_fwd_complex_formation
   PAS_chr4_0335_folding → 34HPPOR_no_1_fwd_complex  (cytoplasm)

10274. FLDO_no_1_fwd_complex_formation
   PAS_chr3_0377_folding → FLDO_no_1_fwd_complex  (cytoplasm)

10275. FLDO_no_2_fwd_complex_formation
   PAS_chr1-4_0139_folding → FLDO_no_2_fwd_complex  (cytoplasm)

10276. FTHFCLm_no_1_fwd_complex_formation
   PAS_chr4_0247_folding → FTHFCLm_no_1_fwd_complex  (cytoplasm)

10277. NTP3_no_1_fwd_complex_formation
   PAS_chr1-4_0015_folding → NTP3_no_1_fwd_complex  (cytoplasm)

10278. RNA_no_3_fwd_complex_formation
   PAS_chr2-1_0223_folding → RNA_no_3_fwd_complex  (cytoplasm)

10279. RNA_no_5_fwd_complex_formation
   PAS_chr2-2_0309_folding → RNA_no_5_fwd_complex  (cytoplasm)

10280. RNA_no_11_fwd_complex_formation
   PAS_chr4_0344_folding → RNA_no_11_fwd_complex  (cytoplasm)

10281. ACACT9p_no_1_fwd_complex_formation
   PAS_chr2-2_0267_folding → ACACT9p_no_1_fwd_complex  (cytoplasm)

10282. ACACT9p_no_3_fwd_complex_formation
   PAS_chr1-3_0016_folding → ACACT9p_no_3_fwd_complex  (cytoplasm)

10283. LGTHL_no_1_fwd_complex_formation
   PAS_chr4_0842_folding → LGTHL_no_1_fwd_complex  (cytoplasm)

10284. PDE1_no_2_fwd_complex_formation
   PAS_chr1-4_0566_folding → PDE1_no_2_fwd_complex  (cytoplasm)

10285. 13BGH_no_1_fwd_complex_formation
   PAS_chr1-4_0082_folding → 13BGH_no_1_fwd_complex  (cytoplasm)

10286. 3HAO_no_1_fwd_complex_formation
   PAS_chr2-2_0311_folding → 3HAO_no_1_fwd_complex  (cytoplasm)

10287. AATA_no_1_fwd_complex_formation
   PAS_chr1-4_0608_folding → AATA_no_1_fwd_complex  (cytoplasm)

10288. AATA_no_1_rvs_complex_formation
   PAS_chr1-4_0608_folding → AATA_no_1_rvs_complex  (cytoplasm)

10289. ABTA_no_1_fwd_complex_formation
   PAS_chr4_0677_folding → ABTA_no_1_fwd_complex  (cytoplasm)

10290. ABTA_no_2_fwd_complex_formation
   PAS_chr2-1_0107_folding → ABTA_no_2_fwd_complex  (cytoplasm)

10291. ABUTDm_no_2_fwd_complex_formation
   PAS_chr3_0987_folding → ABUTDm_no_2_fwd_complex  (cytoplasm)

10292. ABUTDm_no_3_fwd_complex_formation
   PAS_chr4_0043_folding → ABUTDm_no_3_fwd_complex  (cytoplasm)

10293. ABUTDm_no_4_fwd_complex_formation
   PAS_chr4_0470_folding → ABUTDm_no_4_fwd_complex  (cytoplasm)

10294. ACACT4p_no_1_fwd_complex_formation
   PAS_chr2-2_0267_folding → ACACT4p_no_1_fwd_complex  (cytoplasm)

10295. ACACT4p_no_3_fwd_complex_formation
   PAS_chr1-3_0016_folding → ACACT4p_no_3_fwd_complex  (cytoplasm)

10296. ACACT5p_no_1_fwd_complex_formation
   PAS_chr2-2_0267_folding → ACACT5p_no_1_fwd_complex  (cytoplasm)

10297. ACACT5p_no_3_fwd_complex_formation
   PAS_chr1-3_0016_folding → ACACT5p_no_3_fwd_complex  (cytoplasm)